AGORA2 Lactococcus garvieae DCC43: Sulfur metabolism
Organism: Lactococcus garvieae DCC43
6 reactions and 12 genes.
Reactions are grouped by the subsystem they have in other AGORA2 strains.

reaction | equation | compartment | EC | gene rule | PMID
S-Alkyl-L-cysteine S-oxide alkyl-sulfenate-lyase | S-Alkyl-L-cysteine S-oxide <=> 2-aminoacrylic acid + Alkyl sulfenate | cytoplasm | - | WP_003136207.1 or C426_RS10130 | -
thiol-containing-reductant:hydroperoxide oxidoreductase | 2 Aryl thiol + Hydroperoxide <=> H2O + alcohol + Oxidized thiol-containing reductant (R-S-S-R) | cytoplasm | - | WP_003135951.1 or WP_003136203.1 | -
2-mercaptoethanesulfonate,acetoacetate:NADP+ oxidoreductase | Acetoacetate + Coenzyme M + NADP+ <=> CO2 + NADPH + 2-(2-Oxopropylthio)ethanesulfonate | cytoplasm | - | WP_003135675.1 | -
S-Methyl-3-phospho-1-thio-D-glycerate phosphohydrolase | H2O + S-Methyl-3-phospho-1-thio-D-glycerate <=> H+ + S-Methyl-1-thio-D-glycerate + phosphate | cytoplasm | - | C426_RS02490 | -
Thioredoxin reductase (EC 1.8.1.9) | H+ + NADPH + Oxidized thioredoxin <=> NADP+ + Reduced thioredoxin | cytoplasm | 1.8.1.9 | C426_RS04705 or C426_RS05780 | -
Thiosulfate thiol sulfurtransferase | 2 Reduced glutathione + thiosulfate(2-) <=> Oxidized glutathione + Hydrogen sulfide + Sulfite | cytoplasm | - | WP_004259400.1 or WP_003135088.1 or WP_042753037.1 or C426_RS01025 | -

Genes: WP_003136207.1, C426_RS10130, WP_003135951.1, WP_003136203.1, WP_003135675.1, C426_RS02490, C426_RS04705, C426_RS05780, WP_004259400.1, WP_003135088.1, WP_042753037.1, C426_RS01025